Fatty acid oxidation in Homo sapiens
Subsystem of Recon1 (opencobra/cobratoolbox), a genome-scale metabolic model of Homo sapiens. It holds 29 reactions and 5 genes.

1. Beta oxidation of long chain fatty acid
   H2O + CoA + 4,8 dimethylnonanoyl-CoA + NAD+ => H+ + Acetyl-CoA + 2,6 dimethylheptanoyl-CoA + NADH  (mitochondrion)
   Genes: ACADM

2. Beta oxidation of long chain fatty acid (odd chain)
   7 H2O + 7 CoA + 7 NAD+ + 7 FAD + heptadecanoyl coa => 7 H+ + 7 Acetyl-CoA + 7 NADH + 7 FADH2 + Propanoyl-CoA  (mitochondrion)
   Genes: ACADM

3. Beta oxidation of long chain fatty acid (odd chain)
   6 H2O + 6 CoA + 6 NAD+ + 6 FAD + pentadecanoyl Coenzyme A => 6 H+ + 6 Acetyl-CoA + 6 NADH + 6 FADH2 + Propanoyl-CoA  (mitochondrion)
   Genes: (ACADS) or (ACADM)

4. Beta oxidation  fatty acid
   4 H2O + 4 CoA + 4 NAD+ + 3 FAD + Hexadecenoyl-CoA (n-C16:1CoA) => 4 H+ + 4 Acetyl-CoA + 4 NADH + 3 FADH2 + Octanoyl-CoA (n-C8:0CoA)  (mitochondrion)
   Genes: (ACADS) or (ACADM)

5. Beta oxidation of med/long chain fatty acid
   3 H2O + 3 CoA + 3 NAD+ + 3 FAD + Octanoyl-CoA (n-C8:0CoA) => 3 H+ + 4 Acetyl-CoA + 3 NADH + 3 FADH2  (mitochondrion)
   Genes: (ACADS) or (ACADM)

6. Beta oxidation  fatty acid
   5 H2O + 5 CoA + 5 NAD+ + 4 FAD + Octadecenoyl-CoA (n-C18:1CoA) => 5 H+ + 5 Acetyl-CoA + 5 NADH + 4 FADH2 + Octanoyl-CoA (n-C8:0CoA)  (mitochondrion)
   Genes: (ACADM) or (ACADS)

7. Beta oxidation of fatty acid
   5 H2O + 5 CoA + 5 NAD+ + 3 FAD + linoleic coenzyme A => 5 H+ + 5 Acetyl-CoA + 5 NADH + 3 FADH2 + Octanoyl-CoA (n-C8:0CoA)  (mitochondrion)
   Genes: (ACADM) or (ACADS)

8. Beta oxidation of fatty acid
   5 H2O + 5 CoA + 5 NAD+ + 3 FAD + linoelaidyl coenzyme A => 5 H+ + 5 Acetyl-CoA + 5 NADH + 3 FADH2 + Octanoyl-CoA (n-C8:0CoA)  (mitochondrion)
   Genes: (ACADM) or (ACADS)

9. Beta oxidation of fatty acid
   5 H2O + 5 CoA + 5 NAD+ + 2 FAD + alpha-Linolenoyl-CoA => 5 H+ + 5 Acetyl-CoA + 5 NADH + 2 FADH2 + Octanoyl-CoA (n-C8:0CoA)  (mitochondrion)
   Genes: (ACADM) or (ACADS)

10. Beta oxidation of long chain fatty acid
   H2O + CoA + NAD+ + FAD + adrenyl coenzyme A => H+ + Acetyl-CoA + NADH + FADH2 + C20:4-CoA  (mitochondrion)
   Genes: (ACADM) or (ACADS)

11. Beta oxidation of long chain fatty acid
   9 H2O + 9 CoA + 9 NAD+ + 5 FAD + C20:4-CoA => 9 H+ + 10 Acetyl-CoA + 9 NADH + 5 FADH2  (mitochondrion)
   Genes: (ACADS) or (ACADS) or (ACADM) or (ACADM)

12. Beta oxidation of fatty acid
   2 H2O + 2 CoA + 2 NAD+ + docosa-4,7,10,13,16-pentaenoyl coenzyme A => 2 H+ + 2 Acetyl-CoA + 2 NADH + gamma-linolenoyl-CoA  (mitochondrion)
   Genes: (ACADM) or (ACADS)

13. Beta oxidation of fatty acid
   5 H2O + 5 CoA + 5 NAD+ + gamma-linolenoyl-CoA + 2 dioxygen => 5 H+ + 5 Acetyl-CoA + 5 NADH + Octanoyl-CoA (n-C8:0CoA) + 2 hydrogen peroxide  (mitochondrion)
   Genes: (ACADM) or (ACADS)

14. Beta oxidation of long chain fatty acid
   6 H2O + 6 CoA + 6 NAD+ + 6 FAD + Tetradecanoyl-CoA (n-C14:0CoA) => 6 H+ + 7 Acetyl-CoA + 6 NADH + 6 FADH2  (mitochondrion)
   Genes: (ACADS) or (ACADM)

15. Beta oxidation  fatty acid
   5 H2O + 5 CoA + 5 NAD+ + 4 FAD + trans-Octadec-2-enoyl-CoA => 5 H+ + 5 Acetyl-CoA + 5 NADH + 4 FADH2 + Octanoyl-CoA (n-C8:0CoA)  (mitochondrion)
   Genes: (ACADS) or (ACADM)

16. Beta oxidation  fatty acid
   5 H2O + 5 CoA + 5 NAD+ + 4 FAD + vaccenyl coenzyme A => 5 H+ + 5 Acetyl-CoA + 5 NADH + 4 FADH2 + Octanoyl-CoA (n-C8:0CoA)  (mitochondrion)
   Genes: (ACADS) or (ACADM)

17. Beta oxidation of long chain fatty acid
   H2O + CoA + NAD+ + FAD + arachidyl coenzyme A => H+ + Acetyl-CoA + NADH + FADH2 + Stearoyl-CoA (n-C18:0CoA)  (mitochondrion)
   Genes: (ACADS) or (ACADM)

18. Beta oxidation of long chain fatty acid
   H2O + CoA + NAD+ + FAD + Stearoyl-CoA (n-C18:0CoA) => H+ + Acetyl-CoA + NADH + FADH2 + Palmitoyl-CoA (n-C16:0CoA)  (mitochondrion)
   Genes: (ACADM) or (ACADM) or (ACADS) or (ACADS)

19. Beta oxidation of long chain fatty acid
   7 H2O + 7 CoA + 7 NAD+ + 7 FAD + Palmitoyl-CoA (n-C16:0CoA) => 7 H+ + 8 Acetyl-CoA + 7 NADH + 7 FADH2  (mitochondrion)
   Genes: (ACADM) or (ACADS)

20. Beta oxidation of long chain fatty acid
   4 H2O + 4 CoA + 4 NAD+ + 4 FAD + Palmitoyl-CoA (n-C16:0CoA) => 4 H+ + 4 Acetyl-CoA + 4 NADH + 4 FADH2 + Octanoyl-CoA (n-C8:0CoA)  (mitochondrion)
   Genes: (ACADS) or (ACADM)

21. Beta oxidation of fatty acid
   H2O + CoA + NAD+ + FAD + dihomo-gamma-linolenyl coenzyme A => H+ + Acetyl-CoA + NADH + FADH2 + gamma-linolenoyl-CoA  (mitochondrion)
   Genes: (ACADS) or (ACADM)

22. Beta oxidation  fatty acid
   H2O + CoA + NAD+ + FAD + eicosatetranoyl coenzyme A => H+ + Acetyl-CoA + NADH + FADH2 + stearidonyl coenzyme A  (mitochondrion)
   Genes: (ACADS) or (ACADM)

23. Beta oxidation of fatty acid
   5 H2O + 5 CoA + 5 NAD+ + FAD + stearidonyl coenzyme A => 5 H+ + 5 Acetyl-CoA + 5 NADH + FADH2 + Octanoyl-CoA (n-C8:0CoA)  (mitochondrion)
   Genes: (ACADM) or (ACADS)

24. Beta oxidation of long chain fatty acid
   H2O + CoA + NAD+ + dioxygen + docosa-4,7,10,13,16-pentaenoyl coenzyme A => H+ + Acetyl-CoA + NADH + hydrogen peroxide + timnodonyl coenzyme A  (mitochondrion)
   Genes: (ACADS) or (ACADM)

25. Beta oxidation of fatty acid
   H2O + CoA + NAD+ + timnodonyl coenzyme A => H+ + Acetyl-CoA + NADH + stearidonyl coenzyme A  (mitochondrion)
   Genes: (ACADM) or (ACADS)

26. Beta oxidation of long chain fatty acid
   10 H2O + 10 CoA + 10 NAD+ + 4 FAD + cervonyl coenzyme A => 10 H+ + 11 Acetyl-CoA + 10 NADH + 4 FADH2  (mitochondrion)
   Genes: (ACADS) or (ACADM)

27. Beta oxidation of long chain fatty acid
   H2O + CoA + NAD+ + cervonyl coenzyme A => H+ + Acetyl-CoA + NADH + timnodonyl coenzyme A  (mitochondrion)
   Genes: (ACADS) or (ACADM)

28. Electron transfer flavoprotein
   FADH2 + Electron transfer flavoprotein oxidized => FAD + Electron transfer flavoprotein reduced  (mitochondrion)
   Genes: (ETFB) and (ETFA) or (ETFB) and (ETFA)

29. Electron transfer flavoprotein-ubiquinone oxidoreductase
   ubiquinone-10 + Electron transfer flavoprotein reduced => Ubiquinol-10 + Electron transfer flavoprotein oxidized  (mitochondrion)
   Genes: ETFDH

Genes: ACADM, ACADS, ETFB, ETFA, ETFDH